# 2-Oxocarboxylic acid metabolism - Nitrogeniibacter mangrovi
KEGG pathway azq01210
Organism: Nitrogeniibacter mangrovi (Prokaryotes > Bacteria > Betaproteobacteria > Nitrogeniibacter)
Projected from a reference pathway through KEGG orthologs, so not all of it need apply to this organism.
Class: Pathway map

2-Oxocarboxylic acids, also called 2-oxo acids and alpha-keto acids, are the most elementary set of metabolites that includes pyruvate (2-oxopropanoate), 2-oxobutanoate, oxaloacetate (2-oxosuccinate) and 2-oxoglutarate. This diagram illustrates the architecture of chain extension and modification reaction modules for 2-oxocarboxylic acids. The chain extension module RM001 is a tricarboxylic pathway where acetyl-CoA derived carbon is used to extend the chain length by one. The chain modification modules RM002 (including RM032) and RM033, together with a reductive amination step (RC00006 or RC00036), generate basic and branched-chain amino acids, respectively. The modification module RM030 is used in the biosynthesis of glucosinolates, a class of plant secondary metabolites, for conversion to oxime followed by addition of thio-glucose moiety. Furthermore, the chain extension from 2-oxoadipate to 2-oxosuberate is followed by coenzyme B biosynthesis in methonogenic archaea.

## Valine/isoleucine biosynthesis, pyruvate => valine / 2-oxobutanoate => isoleucine (module M00019, complete in this genome)
1) Pyruvate => (S)-2-Acetolactate. (S)-2-Acetolactate + CO2 <=> 2 Pyruvate (R00226, EC 2.2.1.6). Catalysed by acetolactate synthase I/II/III large subunit: G3580_01875, G3580_06380, ilvB (G3580_11450); acetolactate synthase I/III small subunit: ilvN (G3580_06375), ilvN (G3580_11445).
2) (S)-2-Acetolactate <=> 3-Hydroxy-3-methyl-2-oxobutanoic acid (R05071, EC 1.1.1.86). Catalysed by ketol-acid reductoisomerase: ilvC (G3580_06370).
3) 3-Hydroxy-3-methyl-2-oxobutanoic acid => (R)-2,3-Dihydroxy-3-methylbutanoate. (R)-2,3-Dihydroxy-3-methylbutanoate + NADP+ <=> 3-Hydroxy-3-methyl-2-oxobutanoic acid + NADPH + H+ (R04440, EC 1.1.1.86). Catalysed by ketol-acid reductoisomerase: ilvC.
Alternative to steps 2-3: (S)-2-Acetolactate => (R)-2,3-Dihydroxy-3-methylbutanoate. (R)-2,3-Dihydroxy-3-methylbutanoate + NADP+ <=> (S)-2-Acetolactate + NADPH + H+ (R04439, EC 1.1.1.86). Catalysed by ketol-acid reductoisomerase: ilvC.
4) (R)-2,3-Dihydroxy-3-methylbutanoate => 3-Methyl-2-oxobutanoic acid. (R)-2,3-Dihydroxy-3-methylbutanoate <=> 3-Methyl-2-oxobutanoic acid + H2O (R04441, EC 4.2.1.9). Catalysed by dihydroxy-acid dehydratase: ilvD (G3580_03875).
5) 3-Methyl-2-oxobutanoic acid <=> L-Valine. L-Valine + 2-Oxoglutarate <=> 3-Methyl-2-oxobutanoic acid + L-Glutamate (R01214, EC 2.6.1.42). Catalysed by branched-chain amino acid aminotransferase: G3580_00205, G3580_12200.
6) New starting compound: 2-Oxobutanoate => (S)-2-Aceto-2-hydroxybutanoate. Pyruvate + 2-Oxobutanoate <=> (S)-2-Aceto-2-hydroxybutanoate + CO2 (R08648, EC 2.2.1.6). Catalysed by acetolactate synthase I/II/III large subunit: G3580_01875, G3580_06380, ilvB; acetolactate synthase I/III small subunit: ilvN.
7) (S)-2-Aceto-2-hydroxybutanoate <=> (R)-3-Hydroxy-3-methyl-2-oxopentanoate (R05069, EC 1.1.1.86). Catalysed by ketol-acid reductoisomerase: ilvC.
8) (R)-3-Hydroxy-3-methyl-2-oxopentanoate => (R)-2,3-Dihydroxy-3-methylpentanoate. (R)-2,3-Dihydroxy-3-methylpentanoate + NADP+ <=> (R)-3-Hydroxy-3-methyl-2-oxopentanoate + NADPH + H+ (R05068, EC 1.1.1.86). Catalysed by ketol-acid reductoisomerase: ilvC.
9) (R)-2,3-Dihydroxy-3-methylpentanoate => (S)-3-Methyl-2-oxopentanoic acid. (R)-2,3-Dihydroxy-3-methylpentanoate <=> (S)-3-Methyl-2-oxopentanoic acid + H2O (R05070, EC 4.2.1.9). Catalysed by dihydroxy-acid dehydratase: ilvD.
10) (S)-3-Methyl-2-oxopentanoic acid <=> L-Isoleucine. L-Isoleucine + 2-Oxoglutarate <=> (S)-3-Methyl-2-oxopentanoic acid + L-Glutamate (R02199, EC 2.6.1.42). Catalysed by branched-chain amino acid aminotransferase: G3580_00205, G3580_12200.

## Citrate cycle, first carbon oxidation, oxaloacetate => 2-oxoglutarate (module M00010, complete in this genome)
1) Oxaloacetate + Acetyl-CoA => Citrate. Citrate + CoA <=> Acetyl-CoA + H2O + Oxaloacetate (R00351, EC 2.3.3.1). Catalysed by citrate synthase: G3580_01870, gltA (G3580_08810).
2) Citrate => Isocitrate. Citrate <=> cis-Aconitate + H2O (R01325, EC 4.2.1.3). Catalysed by aconitate hydratase: acnA (G3580_11520). Then: Isocitrate <=> cis-Aconitate + H2O (R01900, EC 4.2.1.3). Catalysed by aconitate hydratase: acnA. Alternatively: Citrate <=> Isocitrate (R01324, EC 4.2.1.3). Catalysed by aconitate hydratase: acnA.
3) Isocitrate => 2-Oxoglutarate. Isocitrate + NADP+ <=> Oxalosuccinate + NADPH + H+ (R01899, EC 1.1.1.42). Catalysed by isocitrate dehydrogenase: icd (G3580_13895). Then: Oxalosuccinate <=> 2-Oxoglutarate + CO2 (R00268, EC 1.1.1.42). Catalysed by isocitrate dehydrogenase: icd. Alternatively: Isocitrate + NADP+ <=> 2-Oxoglutarate + CO2 + NADPH + H+ (R00267, EC 1.1.1.42). Catalysed by isocitrate dehydrogenase: icd.

## Ornithine biosynthesis, glutamate => ornithine (module M00028, complete in this genome)
1) L-Glutamate => N-Acetyl-L-glutamate. Acetyl-CoA + L-Glutamate <=> CoA + N-Acetyl-L-glutamate (R00259, EC 2.3.1.1). Catalysed by glutamate N-acetyltransferase / amino-acid N-acetyltransferase: argJ (G3580_04945); amino-acid N-acetyltransferase: argA (G3580_05680).
2) N-Acetyl-L-glutamate => N-Acetyl-L-glutamate 5-phosphate. ATP + N-Acetyl-L-glutamate <=> ADP + N-Acetyl-L-glutamate 5-phosphate (R02649, EC 2.7.2.8). Catalysed by acetylglutamate kinase: argB (G3580_13300).
3) N-Acetyl-L-glutamate 5-phosphate => N-Acetyl-L-glutamate 5-semialdehyde. N-Acetyl-L-glutamate 5-semialdehyde + Orthophosphate + NADP+ <=> N-Acetyl-L-glutamate 5-phosphate + NADPH + H+ (R03443, EC 1.2.1.38). Catalysed by N-acetyl-gamma-glutamyl-phosphate reductase: argC (G3580_17660).
4) N-Acetyl-L-glutamate 5-semialdehyde => N-Acetylornithine. N-Acetylornithine + 2-Oxoglutarate <=> N-Acetyl-L-glutamate 5-semialdehyde + L-Glutamate (R02283, EC 2.6.1.11). Catalysed by acetylornithine/N-succinyldiaminopimelate aminotransferase: G3580_11665.
5) N-Acetylornithine => L-Ornithine. N-Acetylornithine + L-Glutamate <=> L-Ornithine + N-Acetyl-L-glutamate (R02282, EC 2.3.1.35). Catalysed by glutamate N-acetyltransferase / amino-acid N-acetyltransferase: argJ.

## Leucine biosynthesis, 2-oxoisovalerate => 2-oxoisocaproate (module M00432, complete in this genome)
1) 3-Methyl-2-oxobutanoic acid + Acetyl-CoA => alpha-Isopropylmalate. alpha-Isopropylmalate + CoA <=> Acetyl-CoA + 3-Methyl-2-oxobutanoic acid + H2O (R01213, EC 2.3.3.13). Catalysed by 2-isopropylmalate synthase: G3580_06355, leuA (G3580_17125).
2) alpha-Isopropylmalate => (2R,3S)-3-Isopropylmalate. alpha-Isopropylmalate <=> 2-Isopropylmaleate + H2O (R03968, EC 4.2.1.33). Catalysed by 3-isopropylmalate/(R)-2-methylmalate dehydratase large subunit: leuC (G3580_11420); 3-isopropylmalate/(R)-2-methylmalate dehydratase small subunit: leuD (G3580_11415). Then: (2R,3S)-3-Isopropylmalate <=> 2-Isopropylmaleate + H2O (R04001, EC 4.2.1.33). Catalysed by 3-isopropylmalate/(R)-2-methylmalate dehydratase large subunit: leuC; 3-isopropylmalate/(R)-2-methylmalate dehydratase small subunit: leuD.
3) (2R,3S)-3-Isopropylmalate => 4-Methyl-2-oxopentanoate. (2R,3S)-3-Isopropylmalate + NAD+ <=> (2S)-2-Isopropyl-3-oxosuccinate + NADH + H+ (R04426, EC 1.1.1.85). Catalysed by 3-isopropylmalate dehydrogenase: leuB (G3580_11410). Then: 4-Methyl-2-oxopentanoate + CO2 <=> (2S)-2-Isopropyl-3-oxosuccinate (R01652). Non-enzymatic.

## Isoleucine biosynthesis, pyruvate => 2-oxobutanoate (module M00535, partly present)
1) Pyruvate => (R)-2-Methylmalate. Reaction R07399. No gene is listed for this step.
2) (R)-2-Methylmalate => 2-Methylmaleate. (R)-2-Methylmalate <=> 2-Methylmaleate + H2O (R03896, EC 4.2.1.35). Catalysed by 3-isopropylmalate/(R)-2-methylmalate dehydratase large subunit: leuC; 3-isopropylmalate/(R)-2-methylmalate dehydratase small subunit: leuD.
3) 2-Methylmaleate => D-erythro-3-Methylmalate. 2-Methylmaleate + H2O <=> D-erythro-3-Methylmalate (R03898, EC 4.2.1.35). Catalysed by 3-isopropylmalate/(R)-2-methylmalate dehydratase large subunit: leuC; 3-isopropylmalate/(R)-2-methylmalate dehydratase small subunit: leuD.
4) D-erythro-3-Methylmalate => 2-Oxobutanoate. 2-Oxobutanoate + CO2 + NADH + H+ <=> D-erythro-3-Methylmalate + NAD+ (R00994, EC 1.1.1.85). Catalysed by 3-isopropylmalate dehydrogenase: leuB.

## Further reactions
L-Aspartate => 4-Phospho-L-aspartate. ATP + L-Aspartate <=> ADP + 4-Phospho-L-aspartate (R00480, EC 2.7.2.4). Catalysed by aspartate kinase: G3580_10790.
4-Phospho-L-aspartate => L-Aspartate 4-semialdehyde. L-Aspartate 4-semialdehyde + Orthophosphate + NADP+ <=> 4-Phospho-L-aspartate + NADPH + H+ (R02291, EC 1.2.1.11). Catalysed by aspartate-semialdehyde dehydrogenase: asd (G3580_11405).
2-Oxoglutarate <=> L-Glutamate. L-Alanine + 2-Oxoglutarate <=> Pyruvate + L-Glutamate (R00258, EC 2.6.1.2). Catalysed by alanine-synthesizing transaminase: G3580_11005.
2-Oxoglutarate => Succinyl-CoA. 2-Oxoglutarate + CoA + NAD+ <=> Succinyl-CoA + CO2 + NADH + H+ (R08549, EC 1.2.1.105). Catalysed by 2-oxoglutarate dehydrogenase E1 component: G3580_08815; dihydrolipoyl dehydrogenase: lpdA (G3580_04405), lpdA (G3580_08825), lpdA (G3580_13780); 2-oxoglutarate dehydrogenase E2 component (dihydrolipoamide succinyltransferase): odhB (G3580_08820).
2-Oxoadipate => Glutaryl-CoA. 2-Oxoadipate + CoA + NAD+ <=> Glutaryl-CoA + CO2 + NADH + H+ (R01933, EC 1.2.1.-). Catalysed by dihydrolipoyl dehydrogenase: lpdA; 2-oxoglutarate dehydrogenase E2 component (dihydrolipoamide succinyltransferase): odhB.
Pyruvate => Acetyl-CoA. Pyruvate + CoA + NAD+ <=> Acetyl-CoA + CO2 + NADH + H+ (R00209, EC 1.2.1.104). Catalysed by pyruvate dehydrogenase E1 component: aceE (G3580_13770); dihydrolipoyl dehydrogenase: lpdA; pyruvate dehydrogenase E2 component (dihydrolipoyllysine-residue acetyltransferase): G3580_04380, aceF (G3580_13775).
3-Methyl-2-oxobutanoic acid => 2-Methylpropanoyl-CoA. 3-Methyl-2-oxobutanoic acid + CoA + NAD+ <=> 2-Methylpropanoyl-CoA + CO2 + NADH + H+ (R01210, EC 1.2.1.25). Catalysed by dihydrolipoyl dehydrogenase: lpdA.
2-Oxobutanoate <=> (S)-2-Aminobutanoate. (S)-2-Aminobutanoate + 2-Oxoglutarate <=> 2-Oxobutanoate + L-Glutamate (R10991, EC 2.6.1.42). Catalysed by branched-chain amino acid aminotransferase: G3580_00205, G3580_12200.
(S)-3-Methyl-2-oxopentanoic acid => (S)-2-Methylbutanoyl-CoA. (S)-3-Methyl-2-oxopentanoic acid + CoA + NAD+ <=> (S)-2-Methylbutanoyl-CoA + CO2 + NADH + H+ (R03171, EC 1.2.1.25). Catalysed by dihydrolipoyl dehydrogenase: lpdA.
alpha-Isopropylmalate => (2R,3S)-3-Isopropylmalate. (2R,3S)-3-Isopropylmalate <=> alpha-Isopropylmalate (R10170, EC 4.2.1.33). Catalysed by 3-isopropylmalate/(R)-2-methylmalate dehydratase large subunit: leuC; 3-isopropylmalate/(R)-2-methylmalate dehydratase small subunit: leuD.
(2R,3S)-3-Isopropylmalate => 4-Methyl-2-oxopentanoate. (2R,3S)-3-Isopropylmalate + NAD+ <=> 4-Methyl-2-oxopentanoate + CO2 + NADH + H+ (R10052, EC 1.1.1.85). Catalysed by 3-isopropylmalate dehydrogenase: leuB.
4-Methyl-2-oxopentanoate <=> L-Leucine. L-Leucine + 2-Oxoglutarate <=> 4-Methyl-2-oxopentanoate + L-Glutamate (R01090, EC 2.6.1.42). Catalysed by branched-chain amino acid aminotransferase: G3580_00205, G3580_12200.
4-Methyl-2-oxopentanoate => 3-Methylbutanoyl-CoA. 4-Methyl-2-oxopentanoate + CoA + NAD+ <=> 3-Methylbutanoyl-CoA + CO2 + NADH + H+ (R01651, EC 1.2.1.25). Catalysed by dihydrolipoyl dehydrogenase: lpdA.
2-(2'-Methylthio)ethylmalic acid <=> 3-(2'-Methylthio)ethylmalic acid (R08620, EC 4.2.1.170). Catalysed by 3-isopropylmalate/(R)-2-methylmalate dehydratase large subunit: leuC.
Links 2-Oxo-5-methylthiopentanoic acid and Homomethionine. 2-Oxo-5-methylthiopentanoic acid + L-Amino acid <=> Homomethionine + 2-Oxo acid (R08622, EC 2.6.1.-). Catalysed by branched-chain amino acid aminotransferase: G3580_00205, G3580_12200.
2-(3'-Methylthio)propylmalic acid <=> 3-(3'-Methylthio)propylmalic acid (R08624, EC 4.2.1.170). Catalysed by 3-isopropylmalate/(R)-2-methylmalate dehydratase large subunit: leuC.
Links 2-Oxo-6-methylthiohexanoic acid and Dihomomethionine. 2-Oxo-6-methylthiohexanoic acid + L-Amino acid <=> Dihomomethionine + 2-Oxo acid (R08626, EC 2.6.1.-). Catalysed by branched-chain amino acid aminotransferase: G3580_00205, G3580_12200.
2-(4'-Methylthio)butylmalic acid <=> 3-(4'-Methylthio)butylmalic acid (R08628, EC 4.2.1.170). Catalysed by 3-isopropylmalate/(R)-2-methylmalate dehydratase large subunit: leuC.
2-(5'-Methylthio)pentylmalic acid <=> 3-(5'-Methylthio)pentylmalic acid (R08634, EC 4.2.1.170). Catalysed by 3-isopropylmalate/(R)-2-methylmalate dehydratase large subunit: leuC.
2-(6'-Methylthio)hexylmalic acid <=> 3-(6'-Methylthio)hexylmalic acid (R08641, EC 4.2.1.170). Catalysed by 3-isopropylmalate/(R)-2-methylmalate dehydratase large subunit: leuC.
2-(7'-Methylthio)heptylmalic acid <=> 3-(7'-Methylthio)heptylmalic acid (R08645, EC 4.2.1.170). Catalysed by 3-isopropylmalate/(R)-2-methylmalate dehydratase large subunit: leuC.

## Modules complete in this genome
Valine/isoleucine biosynthesis, pyruvate => valine / 2-oxobutanoate => isoleucine (M00019)
Ornithine biosynthesis, glutamate => ornithine (M00028)
Citrate cycle, first carbon oxidation, oxaloacetate => 2-oxoglutarate (M00010)
Citrate cycle, second carbon oxidation, 2-oxoglutarate => oxaloacetate (M00011)
Leucine biosynthesis, 2-oxoisovalerate => 2-oxoisocaproate (M00432)
Pyruvate oxidation, pyruvate => acetyl-CoA (M00307)
